One subsystem of Automatically generated from KEGG database (SysBioChalmers/RAVEN), a genome-scale metabolic model of an organism or community that the file does not name: 40 reactions.

1. pyridoxamine:oxygen oxidoreductase (deaminating), EC 1.4.3.5
   H2O + O2 + PM <-> NH3 + H2O2 + Pyridoxal

2. pyridoxal-5'-phosphate phosphohydrolase, EC 3.1.3.74
   H2O + Pyridoxal phosphate <-> Phosphate + Pyridoxal

3. ATP:pyridoxal 5'-phosphotransferase, EC 2.7.1.35
   ATP + Pyridoxal <-> ADP + Pyridoxal phosphate

4. pyridoxamine-5'-phosphate:oxygen oxidoreductase (deaminating), EC 1.4.3.5
   H2O + O2 + Pyridoxamine phosphate <-> NH3 + Pyridoxal phosphate + H2O2

5. pyridoxine 5'-phosphate:oxygen oxidoreductase, EC 1.4.3.5
   O2 + Pyridoxine phosphate <-> Pyridoxal phosphate + H2O2

6. pyridoxamine-5'-phosphate:2-oxoglutarate aminotransferase (D-glutamate-forming), EC 2.6.1.54
   2-Oxoglutarate + Pyridoxamine phosphate <-> Pyridoxal phosphate + D-Glutamate

7. D-ribose 5-phosphate,D-glyceraldehyde 3-phosphate pyridoxal 5'-phosphate-lyase (glutamine-hydrolyzing), EC 4.3.3.6
   L-Glutamine + ribose-5-phosphate + Glyceraldehyde3-phosphate <-> 3 H2O + Phosphate + Pyridoxal phosphate + L-Glutamate

8. O-phospho-4-hydroxy-L-threonine:2-oxoglutarate aminotransferase, EC 2.6.1.52
   2-Oxoglutarate + 4-(Phosphonooxy)-threonine <-> L-Glutamate + 2-Oxo-3-hydroxy-4-phosphobutanoate

9. 4-phospho-D-erythronate:NAD+ 2-oxidoreductase, EC 1.1.1.290
   NAD + 4-Phosphoerythronate <-> NADH + H+ + 2-Oxo-3-hydroxy-4-phosphobutanoate

10. pyridoxamine:2-oxoglutarate aminotransferase, EC 2.6.1.54
   2-Oxoglutarate + PM <-> D-Glutamate + Pyridoxal

11. pyridoxal:NAD+ 4-oxidoreductase, EC 1.1.1.107
   NAD + Pyridoxal <-> NADH + H+ + 4-Pyridoxolactone

12. 4-pyridoxolactone lactonohydrolase, EC 3.1.1.27
   H2O + 4-Pyridoxolactone <-> 4-Pyridoxate

13. pyridoxal:oxygen 4-oxidoreductase, EC 1.2.3.1, 1.2.3.8
   H2O + O2 + Pyridoxal <-> H2O2 + 4-Pyridoxate

14. rxn11565, EC 1.1.99.42
   A + 4-Pyridoxate <-> AH2 + 5-Formyl-3-hydroxy-2-methylpyridine-4-carboxylate

15. 5-formyl-3-hydroxy-2-methylpyridine-4-carboxylate:NAD+ 5-oxidoreductase, EC 1.2.1.100
   NADH + H+ + 3-Hydroxy-2-methylpyridine-4,5-dicarboxylate <-> H2O + NAD + 5-Formyl-3-hydroxy-2-methylpyridine-4-carboxylate

16. pyridoxine:NADP+ 4-oxidoreductase, EC 1.1.1.65
   NADP + Pyridoxol <-> NADPH + H+ + Pyridoxal

17. pyridoxine:oxygen oxidoreductase (deaminating), EC 1.1.3.12, 1.4.3.5
   O2 + Pyridoxol <-> H2O2 + Pyridoxal

18. pyridoxamine:pyruvate aminotransferase, EC 2.6.1.30
   Pyruvate + PM <-> L-Alanine + Pyridoxal

19. pyridoxamine:oxaloacetate aminotransferase, EC 2.6.1.31
   Oxaloacetate + PM <-> L-Aspartate + Pyridoxal

20. D-erythrose 4-phosphate:NAD+ oxidoreductase, EC 1.2.1.72
   H2O + NAD + D-Erythrose4-phosphate <-> NADH + H+ + 4-Phosphoerythronate

21. ATP:pyridoxal 5'-phosphotransferase, EC 2.7.1.35
   ATP + PM <-> ADP + Pyridoxamine phosphate

22. pyridoxamine-5'-phosphate phosphohydrolase, EC 3.1.3.74
   Phosphate + PM <-> H2O + Pyridoxamine phosphate

23. 3-hydroxy-2-methylpyridine-4,5-dicarboxylate 4-carboxy-lyase, EC 4.1.1.51
   3-Hydroxy-2-methylpyridine-4,5-dicarboxylate <-> CO2 + 3-Hydroxy-2-methylpyridine-5-carboxylate

24. 3-hydroxy-2-methylpyridine-5-carboxylate,NADH:oxygen oxidoreductase (ring-opening), EC 1.14.13.242
   NADH + O2 + H+ + 3-Hydroxy-2-methylpyridine-5-carboxylate <-> NAD + 2-(Acetamidomethylene)succinate

25. 2-(acetamidomethylene)succinate amidohydrolase (deaminating, decarboxylating), EC 3.5.1.29
   2 H2O + 2-(Acetamidomethylene)succinate <-> CO2 + NH3 + Acetate + 4-Oxobutanoate

26. 3-hydroxy-2-methylpyridine-5-carboxylate,NADPH:oxygen oxidoreductase (ring-opening), EC 1.14.13.242
   NADPH + O2 + H+ + 3-Hydroxy-2-methylpyridine-5-carboxylate <-> NADP + 2-(Acetamidomethylene)succinate

27. O-phospho-4-hydroxy-L-threonine phospho-lyase (adding water), EC 4.2.3.1
   H2O + 4-(Phosphonooxy)-threonine -> Phosphate + 4-Hydroxy-L-threonine

28. rxn01400
   4-Hydroxy-L-threonine + 1-Deoxy-D-xylulose -> Pyridoxol
   Note: Incomplete reaction

29. ATP:pyridoxine 5'-phosphotransferase, EC 2.7.1.35
   ATP + Pyridoxol <-> ADP + Pyridoxine phosphate

30. pyridoxine-5'-phosphate phosphohydrolase, EC 3.1.3.74
   Phosphate + Pyridoxol <-> H2O + Pyridoxine phosphate

31. pyridoxine 5'-phosphate synthase, EC 2.6.99.2
   1-deoxy-D-xylulose5-phosphate + 3-Amino-2-oxopropyl phosphate <-> 2 H2O + Phosphate + Pyridoxine phosphate

32. primary alcohol:(acceptor) oxidoreductase, EC 1.1.99.9
   O2 + Pyridoxol <-> H2O2 + Isopyridoxal

33. isopyridoxal:NAD+ oxidoreductase (5-pyridoxolactone-forming), EC 1.1.1.416
   NAD + Isopyridoxal -> NADH + H+ + 5-Pyridoxolactone

34. rxn03149
   H2O + 5-Pyridoxolactone -> 5-Pyridoxate

35. 5-pyridoxate,NADPH:oxygen oxidoreductase (ring-opening), EC 1.14.13.241
   NADPH + O2 + H+ + 5-Pyridoxate -> NADP + 2-(Acetamidomethylene)-3-(hydroxymethyl)succinate

36. 2-(hydroxymethyl)-3-(acetamidomethylene)succinate amidohydrolase, EC 3.5.1.66
   2 H2O + 2-(Acetamidomethylene)-3-(hydroxymethyl)succinate -> CO2 + NH3 + Acetate + 2-(Hydroxymethyl)-4-oxobutanoate

37. isopyridoxal:NAD+ oxidoreductase (5-pyridoxate-forming), EC 1.2.1.102
   H2O + NAD + Isopyridoxal -> NADH + H+ + 5-Pyridoxate

38. rxn11664
   2-Oxobutyrate + Glycolaldehyde + Alanine <-> Pyridoxol

39. NAD-dependent threonine 4-phosphate dehydrogenase, EC 1.1.1.262
   NAD + 4-(Phosphonooxy)-threonine <-> NADH + H+ + 2-Amino-3-oxo-4-phosphonooxybutyrate

40. rxn05116, EC 1.1.1.262
   2-Amino-3-oxo-4-phosphonooxybutyrate <-> CO2 + 3-Amino-2-oxopropyl phosphate
   Note: Spontaneous reaction

Subsystem: Vitamin B6 metabolism